Selenocompound metabolism - Shewanella putrefaciens 200
KEGG pathway shp00450
Organism: Shewanella putrefaciens 200 (Prokaryotes > Bacteria > other Gammaproteobacteria > Shewanella)
The steps and any description are KEGG's general ones. This genome's genes are matched to them by orthology.
Class: Metabolism > Metabolism of other amino acids

[Reactions]
  L-Selenocysteine => L-Alanine + Hydrogen selenide. L-Selenocysteine + Reduced acceptor <=> Hydrogen selenide + L-Alanine + Acceptor (R03599, EC 4.4.1.16). Catalysed by cysteine desulfurase / selenocysteine lyase: Sput200_0831.
  Hydrogen selenide => Selenophosphoric acid. ATP + Hydrogen selenide + H2O <=> AMP + Selenophosphoric acid + Orthophosphate (R03595, EC 2.7.9.3). Catalysed by selenide, water dikinase: Sput200_0414.
  Selenate => Adenylyl selenate. ATP + Selenate <=> Diphosphate + Adenylyl selenate (R04929, EC 2.7.7.4). Catalysed by sulfate adenylyltransferase subunit 1: Sput200_3151; sulfate adenylyltransferase subunit 2: Sput200_3152.
  L-Selenocysteine => L-Selenocystathionine. O-Phosphorylhomoserine + L-Selenocysteine <=> L-Selenocystathionine + Orthophosphate (R04944, EC 2.5.1.48). Catalysed by cystathionine gamma-synthase: Sput200_0547.
  L-Selenocystathionine => Selenohomocysteine. L-Selenocystathionine + H2O <=> Selenohomocysteine + Ammonia + Pyruvate (R04941, EC 4.4.1.13). Catalysed by cysteine-S-conjugate beta-lyase: Sput200_1762.
  Selenohomocysteine => L-Selenomethionine. Selenohomocysteine + 5-Methyltetrahydropteroyltri-L-glutamate <=> L-Selenomethionine + Tetrahydropteroyltri-L-glutamate (R09365, EC 2.1.1.13, 2.1.1.14). Catalysed by 5-methyltetrahydrofolate--homocysteine methyltransferase: Sput200_3070; 5-methyltetrahydropteroyltriglutamate--homocysteine methyltransferase: Sput200_2900, Sput200_3306.
  L-Selenomethionine => Methaneselenol. L-Selenomethionine + H2O <=> Methaneselenol + Ammonia + 2-Oxobutanoate (R04770, EC 4.4.1.11). Catalysed by methionine-gamma-lyase: Sput200_0659, Sput200_1519.
  L-Selenomethionine => Selenomethionyl-tRNA(Met). ATP + L-Selenomethionine + tRNA(Met) <=> AMP + Diphosphate + Selenomethionyl-tRNA(Met) (R04773, EC 6.1.1.10). Catalysed by methionyl-tRNA synthetase: Sput200_2243.
  L-Selenocysteine => L-Selenocystathionine. O-Succinyl-L-homoserine + L-Selenocysteine <=> L-Selenocystathionine + Succinate (R04946, EC 2.5.1.48). Catalysed by cystathionine gamma-synthase: Sput200_0547.
  Selenite => Hydrogen selenide. Hydrogen selenide + 3 NADP+ + 3 H2O <=> Selenite + 3 NADPH + 5 H+ (R03596, EC 1.8.1.9). Catalysed by thioredoxin reductase (NADPH): Sput200_1995.
  Methylselenic acid => Methaneselenol. 2 NADPH + 2 H+ + Methylselenic acid <=> 2 NADP+ + 2 H2O + Methaneselenol (R09372, EC 1.8.1.9). Catalysed by thioredoxin reductase (NADPH): Sput200_1995.
